One subsystem of rbc (TOP)_flat (matthiaskoenig/sbmlutils), a genome-scale metabolic model of an organism or community that the file does not name: 4 reactions and 4 genes.

- L-Arginine + H2O → Ornithine + Urea in the cytosol. Arginase, encoded by Arg1_AT1.
- H+ + Ornithine → CO2 + Putrescine in the cytosol. Ornithine Decarboxylase, encoded by Odc1_AT1.
- S-Adenosylmethioninamine + Putrescine → 5-Methylthioadenosine + H+ + Spermidine in the cytosol. Spermidine synthase, encoded by Srm_AT1.
- S-Adenosylmethioninamine + Spermidine → 5-Methylthioadenosine + H+ + Spermine C10H30N4 in the cytosol. Spermine synthase, encoded by Sms_AT1.

Genes: Arg1_AT1, Odc1_AT1, Srm_AT1, Sms_AT1

Subsystem: Urea cycle/amino group metabolism